Fatty acid oxidation in Escherichia coli KTE206
Subsystem of AGORA2 Escherichia coli KTE206, a genome-scale metabolic model of Escherichia coli KTE206, version 2.01. It holds 22 reactions and 24 genes.

- Acetyl-CoA + Butanoyl-CoA ⇌ 3-Oxohexanoyl-CoA + CoA in the cytosol. acetyl-CoA C-acyltransferase (butanoyl-CoA) (r) (EC 2.3.1.16), encoded by (A15M_RS02835 or WP_000531977.1 or A15M_RS10890 or A15M_RS10325 or WP_000438744.1) or (A15M_RS02835 or WP_000786514.1 or A15M_RS10890 or WP_000656014.1 or A15M_RS08020 or A15M_RS10325).
- Acetyl-CoA + Hexanoyl-CoA (n-C6:0CoA) ⇌ 3-Oxooctanoyl-CoA + CoA in the cytosol. acetyl-CoA C-acyltransferase (hexanoyl-CoA) (r) (EC 2.3.1.16), encoded by A15M_RS10325 or WP_000438744.1 or A15M_RS10890 or WP_000531977.1 or A15M_RS02835.
- Acetyl-CoA + Octanoyl-CoA (n-C8:0CoA) ⇌ 3-Oxodecanoyl-CoA + CoA in the cytosol. acetyl-CoA C-acyltransferase (octanoyl-CoA) (r) (EC 2.3.1.16), encoded by A15M_RS10890 or WP_000438744.1 or A15M_RS10325 or WP_000531977.1 or A15M_RS02835.
- Acetyl-CoA + Decanoyl-CoA (n-C10:0CoA) ⇌ 3-Oxododecanoyl-CoA + CoA in the cytosol. acetyl-CoA C-acyltransferase (decanoyl-CoA) (r) (EC 2.3.1.16), encoded by A15M_RS02835 or WP_000531977.1 or A15M_RS10890 or A15M_RS10325 or WP_000438744.1.
- Acetyl-CoA + Dodecanoyl-CoA (n-C12:0CoA) ⇌ 3-Oxotetradecanoyl-CoA + CoA in the cytosol. acetyl-CoA C-acyltransferase (dodecanoyl-CoA) (r) (EC 2.3.1.16), encoded by WP_000438744.1 or A15M_RS10325 or A15M_RS10890 or WP_000531977.1 or A15M_RS02835.
- Acetyl-CoA + Tetradecanoyl-CoA (n-C14:0CoA) ⇌ 3-oxopalmitoyl-CoA(4-) + CoA in the cytosol. acetyl-CoA C-acyltransferase (tetradecanoyl-CoA) (r) (EC 2.3.1.16), encoded by A15M_RS10325 or WP_000438744.1 or A15M_RS10890 or WP_000531977.1 or A15M_RS02835.
- H2O + O-Acylcarnitine ⇌ R total + L-Carnitine + H+ in the cytosol. O-Acylcarnitine acylhydrolase, encoded by A15M_RS18025 or WP_000815434.1.
- L-Carnitine + crotonobetainyl-CoA ⇌ L-Carnitinyl-CoA + crotonobetaine in the cytosol. crotonobetainyl-CoA: carnitine CoA transferase (EC 2.8.3.21), encoded by A15M_RS21825.
- gamma-butyrobetainyl-CoA + NAD+ ⇌ crotonobetainyl-CoA + H+ + NADH in the cytosol. Butyrobetainyl-CoA conversion to crotonobetainyl-CoA, no gene assigned.
- cis,cis-11,14-eicosadienoyl-CoA + H2O → CoA + Cis,Cis-11,14-Eicosadienoic Acid + H+ in the cytosol. Acylcoa Hydrolase, Cis, Cis-11, 14-Eicosadienoyl Coenzyme A, encoded by A15M_RS19745 or A15M_RS11240.
- (13Z,16Z)-Docosadi-13,16-enoyl-CoA + H2O ⇌ CoA + 13,16-Docosadienoic acid + 2 H+ in the cytosol. (13Z,16Z)-Docosadi-13,16-enoyl-CoA hydrolase, encoded by A15M_RS11240 or A15M_RS19745.
- H2O + Octanoyl-ACP (n-C8:0ACP) → acyl carrier protein + H+ + octanoate (n-C8:0) in the cytosol. fatty-acyl-ACP hydrolase (EC 3.1.2.21), encoded by A15M_RS19745 or A15M_RS11240.
- acyl carrier protein + Acetyl-CoA ⇌ Acetyl-ACP + CoA in the cytosol. Acetyl Coenzyme A Acp Transacylase (EC 2.3.1.38), encoded by A15M_RS16560 and A15M_RS16540.
- Decanoyl-ACP (n-C10:0ACP) + H2O ⇌ acyl carrier protein + caprate + H+ in the cytosol. fatty-acyl-ACP hydrolase, encoded by A15M_RS19745 or A15M_RS11240.
- acyl carrier protein + Malonyl-CoA ⇌ CoA + Malonyl-[acyl-carrier protein] in the cytosol. Malonyl Coenzyme A-Acp Transacylase (EC 2.3.1.85), encoded by A15M_RS16555 or A15M_RS12200.
- (S)-3-Hydroxyacyl-CoA + NAD+ ⇌ 3-Oxoacyl-CoA + H+ + NADH in the cytosol. (3S)-3-Hydroxyacyl-CoA:NAD+ oxidoreductase, encoded by A15M_RS10330 or A15M_RS02830.
- 3-Hydroxybutanoyl-CoA + NADP+ ⇌ Acetoacetyl-CoA + 2 H+ + NADPH in the cytosol. (S)-3-Hydroxybutanoyl-CoA:NADP+ oxidoreductase, encoded by WP_000982270.1.
- clupanodonyl CoA + H2O → clupanodonic acid + CoA + H+ in the cytosol. Palmitoyl Coenzyme A Hydrolase (EC 3.1.2.2), encoded by A15M_RS19745 or A15M_RS11240.
- 11Z,14Z,17Z-Eicosatrienoyl Coenzyme A + H2O → 11,14,17-Eicosatrienoic acid + CoA + H+ in the cytosol. Palmitoyl Coenzyme A Hydrolase (EC 3.1.2.2), encoded by A15M_RS11240 or A15M_RS19745.
- adrenyl coenzyme A + H2O → adrenic acid + CoA + H+ in the cytosol. Palmitoyl Coenzyme A Hydrolase (EC 3.1.2.2), encoded by A15M_RS19745 or A15M_RS11240.
- O2 + Palmitoyl-CoA (n-C16:0CoA) + All-trans-Retinol → Retinyl Palmitate + CoA + H2O in the cytosol. Palmitoyl-CoA:retinol O-acyltransferase, encoded by A15M_RS10545 or WP_000583009.1 or WP_000086708.1.
- H2O + leukotriene C4(2-) ⇌ L-glutamate + Leukotriene D4 in the cytosol. (5-Glutamyl)-Peptide:Amino-Acid 5-Glutamyltransferase Arachidonic Acid Metabolism (EC 3.4.19.14), encoded by WP_000513805.1.